1618916.0 (lanl/friendlyNets): Exchange and demand reactions
Organism: Parcubacteria group bacterium GW2011_GWC1_45_9
79 reactions.

Boundary reactions, extracellular space, both ways: Pb; L-alanylglycine; ala-L-Thr-L; PPi; H+; ala-L-glu-L; Cd2+; Cu2+; Cys-Gly; Gly-Met; ala-L-asp-L; Gly-Phe; Gly-Cys; Gly-Gln; Phosphate; K+; Zn2+; Gly-Tyr; Hg2+; Ala-Leu; gly-asp-L; gly-pro-L; Gly-Leu; gly-glu-L; Ala-Gln; met-L-ala-L; gly-asn-L; Ala-His; H2O; Mg; fe3; O2; CO2.
Boundary reactions, cytosol, leaves the system: Biomass; glycogen(n-1); S-Adenosyl-4-methylthio-2-oxobutanoate.
Boundary reactions, extracellular space, enters the system: L-Lysine; NADP; Mn2+; Folate; Choline sulfate; Myristic acid; Riboflavin; Chorismate; dATP; L-Tryptophan; AMP; Maltohexaose; Thiamine phosphate; Glycerol; GSH; meso-2,6-Diaminopimelate; TTP; Co2+; Ca2+; TRHL; CoA; BET; Sucrose; GTP; 8-Amino-7-oxononanoate; Citrate; Heme; ddca; Cl-; UMP; octadecenoate; Succinate; L-Isoleucine; L-Valine; Fe2+; Deoxyguanosine; L-Arginine; S-Adenosyl-L-methionine; BIOT; 1,2-Diacyl-sn-glycerol dioctadecanoyl; N-Acetylmuramate.
Boundary reactions, extracellular space, leaves the system: NH3; 7-8-Diaminononanoate.